Sphingolipid metabolism in Homo sapiens
Subsystem of blankName (saracardoso/Metabolic_Models), a genome-scale metabolic model of Homo sapiens. It holds 120 reactions and 134 genes.

reaction | equation | compartment | EC | gene rule | PMID
MAR00738 | H+ + palmitoyl-CoA + serine → 3-dehydrosphinganine + CO2 + CoA | cytosol | 2.3.1.50 | SPTLC1 and SPTLC2 and SPTLC3 | 17023427, 9363775, 17331073, 11242114, 10722674, 12704216, 1317856
MAR00741 | 3-dehydrosphinganine + H+ + NADPH → NADP+ + sphinganine | cytosol | 1.1.1.102 | KDSR | 15328338, 1317856
MAR00744 | ATP + sphinganine → ADP + H+ + sphinganine-1-phosphate | cytosol | 2.7.1.91 | SPHK2 or DBP or SPHK1 | 10947957, 10751414, 10802064, 11410609, 2061324 Closed in the default model.
MAR00746 | H2O + sphinganine-1-phosphate → Pi + sphinganine | cytosol | 3.1.3.4 | PLPP1 or LPIN2 or LPIN3 or LPIN1 or PLPP2 or PLPP3 | 12411432, 12815058, 7575445 Closed in the default model.
MAR00750 | sphinganine + acyl-CoA pool → CoA + dihydroceramide pool + H+ | cytosol | 2.3.1.24 | CERS4 or CERS5 or CERS2 or CERS3 or CERS6 or CERS1 | 16793762, 16100120, 18165233, 1317856, 9655376 Closed in the default model.
MAR00753 | dihydroceramide pool + H2O ⇌ sphinganine + fatty acid pool | cytosol | 3.5.1.23 | ACER3 or ASAH1 or ACER1 or ACER2 or ASAH2 | 12133002, 4475632, 5810070
MAR00754 | dihydroceramide pool + H+ + NADPH + O2 → ceramide pool + 2 H2O + NADP+ | cytosol | 1.14.-.- | DEGS1 or DEGS2 | 11937514, 9188692, 16137923, 9312549, 9677340, 8449895, 10880336, 10722759, 11937514, 8449895, 11937514, 10722759, 11937514, 8449895, 10880336, 10722759, 10880336 Closed in the default model.
MAR00736 | ceramide pool + PC-LD pool → 1,2-diacylglycerol-LD-PC pool + SM pool | cytosol | 2.7.8.27 | SGMS2 or SGMS1 | 17449912, 14685263, 19233134, 4339164, 4817756, 17982138
MAR00795 | H2O + SM pool → ceramide pool + H+ + phosphocholine | cytosol | 3.1.4.12 | SMPD3 or SMPD2 or SMPD4 or SMPD1 or ENPP7 | 10823942, 12885774, 37279 Closed in the default model.
MAR00758 | ceramide pool + CoA + H+ → sphingosine + acyl-CoA pool | cytosol | 2.3.1.24 | CERS4 or CERS5 or CERS2 or CERS3 or CERS6 or CERS1 | 17713573, 1317856, 9655376
MAR00773 | ATP + sphingosine → ADP + H+ + sphingosine-1-phosphate | cytosol | 2.7.1.91 | SPHK2 or DBP or SPHK1 | 10947957, 10751414, 10802064, 11410609, 2061324
MAR00775 | H2O + sphingosine-1-phosphate → Pi + sphingosine | cytosol | 3.1.3.4 | PLPP1 or LPIN2 or LPIN3 or LPIN1 or PLPP2 or PLPP3 | 9705349 Closed in the default model.
MAR00779 | sphingosine-1-phosphate → ethanolamine-phosphate + hexadecenal | cytosol | 4.1.2.27 | SGPL1 | 18558101, 11018465, 2061324, 5432798 Closed in the default model.
MAR00748 | ethanolamine-phosphate + hexadecanal → sphinganine-1-phosphate | cytosol | 4.1.2.27 | SGPL1 | 8558101, 11018465, 2061324, 5432798 Closed in the default model.
MAR00781 | H+ + hexadecenal + NADPH → hexadecanal + NADP+ | cytosol | 1.3.1.27 | - | - Closed in the default model.
MAR00760 | ATP + ceramide pool → ADP + ceramide-1P pool + H+ | cytosol | 2.7.1.138 | CERK | 11956206
MAR00767 | ceramide-1P pool + H2O → ceramide pool + Pi | cytosol | 3.1.3.4 | PLPP1 or LPIN2 or PLPPR2 or PLPPR4 or PLPPR3 or LPIN3 or LPIN1 or PLPP2 or PLPP5 or PLPP3 or PLPP4 | 8403799
MAR00761 | ceramide pool + UDP-glucose → glucosylceramide pool + H+ + UDP | cytosol | 2.4.1.80 | UGCG | 10856719
MAR00762 | glucosylceramide pool + H2O → ceramide pool + glucose | cytosol | 3.2.1.45 | GBA2 or GBA1 or GBA3 | 12133002, 4475632, 5810070
MAR12040: Ceramide Diffusion | ceramide pool [extracellular] ⇌ ceramide pool [cytosol] | several | - | - | -
MAR08245 | H2O + SM pool → sphingosylphosphorylcholine + fatty acid pool | cytosol | - | - | - Closed in the default model.
MAR08246 | H2O + sphingosylphosphorylcholine → H+ + phosphocholine + sphingosine | cytosol | 3.1.4.12 | SMPD3 or SMPD2 or SMPD4 or SMPD1 or ENPP7 | - Closed in the default model.
MAR08219 | dihydroceramide pool + NADP+ → ceramide pool + H+ + NADPH | cytosol | - | DEGS1 or DEGS2 | -
MAR08220 | dihydroceramide pool + FAD → ceramide pool + FADH2 | cytosol | - | DEGS1 or DEGS2 | - Closed in the default model.
MAR03238: RE2675C | dihydroceramide pool + H+ + NADH + O2 → ceramide pool + 2 H2O + NAD+ | cytosol | - | - | 10722759, 10880336, 11937514, 8449895 Closed in the default model.
MAR00763 | CDP-choline + ceramide pool → CMP + H+ + SM pool | endoplasmic reticulum | 2.7.8.3 | - | 10856719, 13610834 Closed in the default model.
MAR00783 | H2O + sphingosine-1-phosphate → Pi + sphingosine | extracellular | 3.1.3.4 | PLPP1 or PLPP2 or PLPP3 | 9705349 Closed in the default model.
MAR08147 | glucosylceramide pool + UDP-galactose → H+ + LacCer pool + UDP | Golgi apparatus | 2.4.1.- | B3GNT3 | - Closed in the default model.
MAR08148 | LacCer pool + UDP-galactose → globotriaosylceramide + H+ + UDP | Golgi apparatus | 2.4.1.228 | A4GALT | -
MAR08149 | globotriaosylceramide + UDP-N-acetyl-D-galactosamine → globoside + H+ + UDP | Golgi apparatus | 2.4.1.79 | B3GALNT1 | -
MAR08150 | globoside + UDP-galactose → galactosylgloboside + H+ + UDP | Golgi apparatus | 2.4.1.- | B3GALT5 | -
MAR08151 | galactosylgloboside + UDP-N-acetylglucosamine → glcnac-gal-globoside + H+ + UDP | Golgi apparatus | 2.4.1.- | B3GNT3 | - Closed in the default model.
MAR08152 | glcnac-gal-globoside + UDP-galactose → gal-glcnac-gal-globoside + H+ + UDP | Golgi apparatus | 2.4.1.- | B3GNT3 | - Closed in the default model.
MAR08155 | CMP-N-acetylneuraminate + galactosylgloboside → CMP + H+ + sialyl-galactosylgloboside | Golgi apparatus | 2.4.99.4 | ST3GAL1 or ST3GAL4 or ST3GAL2 | -
MAR08156 | CMP-N-acetylneuraminate + sialyl-galactosylgloboside → CMP + H+ + sialyl(1,3)-sialyl(2,6)-galactosylgloboside | Golgi apparatus | 2.4.99.- | ST6GALNAC2 | -
MAR08159 | CMP-N-acetylneuraminate + sialyl-galactosylgloboside → CMP + H+ + sialyl(2,3)-sialyl(2,6)-galactosylgloboside | Golgi apparatus | 2.4.99.- | ST6GALNAC2 | -
MAR08162 | CMP-N-acetylneuraminate + sialyl-galactosylgloboside → CMP + disialylgalactosylgloboside + H+ | Golgi apparatus | 2.4.99.8 | ST8SIA1 | - Closed in the default model.
MAR08221 | galactosylgloboside + GDP-L-fucose → fucosyl-galactosylgloboside + GDP + H+ | Golgi apparatus | 2.4.1.69 | FUT1 or FUT2 | - Closed in the default model.
MAR08194 | globoside + N-acetylgalactosamine → beta-GalNAc-globoside + H2O | Golgi apparatus | 2.4.1.- | B3GNT3 | - Closed in the default model.
MAR08198 | globoside + UDP-N-acetyl-D-galactosamine → alpha-GalNAc-globoside + H+ + UDP | Golgi apparatus | 2.4.1.88 | GBGT1 | - Closed in the default model.
MAR08249 | globotriaosylceramide + UDP-galactose → galthcrm heparan sulfate + H+ + UDP | Golgi apparatus | 2.4.1.- | B3GNT3 | - Closed in the default model.
MAR08250 | galthcrm heparan sulfate + UDP-galactose → galgalthcrm heparan sulfate + H+ + UDP | Golgi apparatus | 2.4.1.- | B3GNT3 | - Closed in the default model.
MAR08251 | galgalthcrm heparan sulfate + UDP-galactose → galgalgalthcrm heparan sulfate + H+ + UDP | Golgi apparatus | 2.4.1.- | B3GNT3 | - Closed in the default model.
MAR08165 | LacCer pool + UDP-N-acetyl-D-galactosamine → GA2 + H+ + UDP | Golgi apparatus | 2.4.1.92 | B4GALNT1 | - Closed in the default model.
MAR08166 | GA2 + UDP-galactose → GA1 + H+ + UDP | Golgi apparatus | 2.4.1.62 | B3GALT4 | -
MAR08167 | CMP-N-acetylneuraminate + GA1 → CMP + GM1b + H+ | Golgi apparatus | 2.4.99.4 | ST3GAL1 or ST3GAL4 or ST3GAL2 | -
MAR08168 | CMP-N-acetylneuraminate + GM1b → CMP + GD1alpha + H+ | Golgi apparatus | 2.4.99.-, 2.4.99.7 | ST6GALNAC5 or ST6GALNAC4 or ST6GALNAC6 or ST6GALNAC3 | -
MAR08169 | CMP-N-acetylneuraminate + GD1alpha → CMP + GT1aalpha + H+ | Golgi apparatus | 2.4.99.- | ST6GALNAC2 | -
MAR08170 | CMP-N-acetylneuraminate + GT1aalpha → CMP + GQ1balpha + H+ | Golgi apparatus | 2.4.99.- | ST6GALNAC2 | -
MAR08171 | CMP-N-acetylneuraminate + GM1b → CMP + GD1c + H+ | Golgi apparatus | 2.4.99.- | ST8SIA5 | 9199191 Closed in the default model.
MAR08172 | CMP-N-acetylneuraminate + GA2 → CMP + GM2alpha + H+ | Golgi apparatus | 2.4.99.- | ST6GALNAC2 | -
MAR08173 | GM2alpha + UDP-galactose → GM1alpha + H+ + UDP | Golgi apparatus | 2.4.1.- | B3GNT3 | -
MAR08174 | CMP-N-acetylneuraminate + GM1alpha → CMP + GD1beta + H+ | Golgi apparatus | 2.4.99.- | ST6GALNAC2 | -
MAR08184 | CMP-N-acetylneuraminate + LacCer pool → CMP + GM3 + H+ | Golgi apparatus | 2.4.99.9 | ST3GAL5 | - Closed in the default model.
MAR08179 | CMP-N-acetylneuraminate + GM3 → CMP + GD3 + H+ | Golgi apparatus | - | ST8SIA1 | - Closed in the default model.
MAR08180 | CMP-N-acetylneuraminate + GD3 → CMP + GT3 + H+ | Golgi apparatus | 2.4.99.- | ST8SIA5 | 9199191
MAR08192 | GT3 + UDP-N-acetyl-D-galactosamine → GT2 + H+ + UDP | Golgi apparatus | 2.4.1.92 | B4GALNT1 | -
MAR08187 | GT2 + UDP-galactose → GT1c + H+ + UDP | Golgi apparatus | 2.4.1.62 | B3GALT4 | -
MAR08176 | CMP-N-acetylneuraminate + GT1c → CMP + GQ1c + H+ | Golgi apparatus | 2.4.99.- | ST6GALNAC2 | -
MAR08177 | CMP-N-acetylneuraminate + GQ1c → CMP + GP1c + H+ | Golgi apparatus | 2.4.99.- | ST8SIA5 | 1606358 Closed in the default model.
MAR08183 | CMP-N-acetylneuraminate + GQ1c → CMP + GP1calpha + H+ | Golgi apparatus | 2.4.99.- | ST8SIA5 | -
MAR08228 | acetyl-CoA + GT3 → 9-O-acetylated-GT3 + CoA | Golgi apparatus | - | SLC33A1 | -
MAR08191 | GD3 + UDP-N-acetyl-D-galactosamine → GD2 + H+ + UDP | Golgi apparatus | 2.4.1.92 | B4GALNT1 | -
MAR08186 | GD2 + UDP-galactose → GD1b + H+ + UDP | Golgi apparatus | 2.4.1.62 | B3GALT4 | -
MAR08189 | CMP-N-acetylneuraminate + GD1b → CMP + GT1b + H+ | Golgi apparatus | 2.4.99.4 | ST3GAL1 or ST3GAL4 or ST3GAL2 | -
MAR08178 | CMP-N-acetylneuraminate + GT1b → CMP + GQ1balpha + H+ | Golgi apparatus | 2.4.99.- | ST6GALNAC6 | -
MAR08181 | CMP-N-acetylneuraminate + GT1b → CMP + GQ1b + H+ | Golgi apparatus | 2.4.99.- | ST8SIA5 | 9199191 Closed in the default model.
MAR08226 | acetyl-CoA + GD3 → 9-O-acetylated-GD3 + CoA | Golgi apparatus | - | SLC33A1 | -
MAR08190 | GM3 + UDP-N-acetyl-D-galactosamine → GM2 + H+ + UDP | Golgi apparatus | 2.4.1.92 | B4GALNT1 | - Closed in the default model.
MAR08185 | GM2 + UDP-galactose → GM1 + H+ + UDP | Golgi apparatus | 2.4.1.62 | B3GALT4 | -
MAR08188 | CMP-N-acetylneuraminate + GM1 → CMP + GD1a + H+ | Golgi apparatus | 2.4.99.4 | ST3GAL1 or ST3GAL4 or ST3GAL2 | -
MAR08175 | CMP-N-acetylneuraminate + GD1a → CMP + GT1aalpha + H+ | Golgi apparatus | 2.4.99.- | ST6GALNAC6 | -
MAR08182 | CMP-N-acetylneuraminate + GD1a → CMP + GT1a + H+ | Golgi apparatus | 2.4.99.- | ST8SIA5 | 9199191 Closed in the default model.
MAR08197 | beta-GalNAc-globoside + H+ + UDP → globoside + UDP-N-acetyl-D-galactosamine | lysosome | - | - | - Closed in the default model.
MAR08201 | alpha-GalNAc-globoside + H+ + UDP → globoside + UDP-N-acetyl-D-galactosamine | lysosome | 3.2.1.49 | NAGA | - Closed in the default model.
MAR00786 | H2O + LacCer pool → galactose + glucosylceramide pool | lysosome | 3.2.1.23 | LCT and GLB1L and GLB1 and TMPPE | - Closed in the default model.
MAR08206 | D-galactosyl-N-acylsphingosine + PAPS → H+ + PAP + sulfatide galactocerebroside | Golgi apparatus | 2.8.2.11 | GAL3ST1 | -
MAR08209 | H2O + sulfatide galactocerebroside → D-galactosyl-N-acylsphingosine + H+ + sulfate | lysosome | - | ARSA | -
MAR08210 | D-galactosyl-N-acylsphingosine + H2O → ceramide pool + galactose | lysosome | 3.2.1.46 | GALC | - Closed in the default model.
MAR08211 | ceramide pool + H2O → sphingosine + fatty acid pool | lysosome | - | ASAH1 | - Closed in the default model.
MAR08212 | digalactosylceramide + PAPS → digalactosylceramidesulfate + H+ + PAP | Golgi apparatus | 2.8.2.11 | GAL3ST1 | - Closed in the default model.
MAR08217 | digalactosylceramide + H2O → D-galactosyl-N-acylsphingosine + galactose | lysosome | 3.2.1.22 | GLA | - Closed in the default model.
MAR08224 | acetyl-CoA + GD3 → 9-O-acetylated-GD3 + CoA | cytosol | - | SLC33A1 | -
MAR08227 | acetyl-CoA + GT3 → 9-O-acetylated-GT3 + CoA | cytosol | - | SLC33A1 | -
MAR08233 | H2O + sphinganine-1-phosphate → Pi + sphinganine | endoplasmic reticulum | 3.1.3.- | SGPP1 | -
MAR08235 | H2O + sphingosine-1-phosphate → Pi + sphingosine | endoplasmic reticulum | 3.1.3.- | SGPP1 | -
MAR08238 | H2O + sphingosine-1-phosphate → ethanolamine-phosphate + H+ + palmitate | endoplasmic reticulum | 4.1.2.27 | SGPL1 | - Closed in the default model.
MAR08248 | ceramide pool + UDP-glucose → glucosylceramide pool + H+ + UDP | endoplasmic reticulum | 2.4.1.80 | UGCG | -
MAR00765 | glucosylceramide pool + UDP-galactose → H+ + LacCer pool + UDP | endoplasmic reticulum | 2.4.1.- | GLT8D1 or B4GALT7 or PIGV or PIGB or POMGNT1 or B4GALT1 or UGGT2 or GALNTL5 or GALNT7 or B4GALT2 or A4GNT or B4GALT6 or PIGZ or GLT8D2 or B4GALT4 or GCNT7 or STT3A or UGGT1 or B4GALNT3 or PIGM or OGT or GBGT1 or B3GNT7 or B4GALT5 or B4GALT3 or B3GALT2 or B3GALNT2 or POGLUT1 or STT3B or B4GALNT2 or MGAT5B or B3GNT2 or B3GALT1 or FUT9 or POFUT3 or QTGAL or B3GNT4 or B3GNT5 or B3GNT8 or B3GNT3 or FUT7 or B4GALNT4 or B3GALT5 or B3GLCT or ALG1L1P or FUT4 or POFUT4 or B3GNT6 or GLT6D1 or MGAT4D or B3GNT9 or ALG1L2 | 10856719
MAR01351: Beta-1, 4 N-Acetylgalactosaminyltransferase | UDP-N-acetyl-D-galactosamine + Galactosyl Glucosyl Ceramide → GA2 + H+ + UDP | Golgi apparatus | 2.4.1.92 | B4GALNT1 | 1601877, 8702839
MAR12036: Beta-Galactosidase, Lysosomal | H2O + Ganglioside Gm1 → galactose + GM2 | lysosome | - | CTSA or GALNS or GLB1 or GM2A or PSAP or NEU1 | - Closed in the default model.
MAR12061: Hexosaminidase A, Lysosomal | GM2 + H2O → GM3 + N-acetylgalactosamine | lysosome | - | HEXB and GM2A and HEXA | -
MAR12065: Sialidase, Lysosomal (Neu1) | GM3 + H2O → N-acetylneuraminate + Galactosyl Glucosyl Ceramide | lysosome | - | CTSA and GALNS and GLB1 and NEU1 | -
MAR12037: Beta-Galactosidase, Lysosomal | H2O + GA1 → galactose + GA2 | lysosome | - | CTSA or GALNS or GLB1 or GM2A or PSAP or NEU1 | -
MAR12064: Hexosaminidase A;Lysosomal Or Hexosaminidase B;Lysosomal | H2O + GA2 → N-acetylgalactosamine + Galactosyl Glucosyl Ceramide | lysosome | - | (HEXB and GM2A and HEXA) or (HEXB and GM2A) | -
MAR12038: Beta-Galactosidase, Lysosomal | H2O + GD1b → galactose + GD2 | lysosome | - | GLB1 | -
MAR12062: Hexosaminidase A, Lysosomal | H2O + GD2 → N-acetylgalactosamine + GD3 | lysosome | - | HEXB and HEXA | -
MAR12053: Alpha-Galactosidase, Lysosomal | globotriaosylceramide + H2O → galactose + Galactosyl Glucosyl Ceramide | lysosome | - | GLA and PSAP | -
MAR12066: Sialidase, Cytosol (Neu2) | GD1a + H2O → N-acetylneuraminate + Ganglioside Gm1 | cytosol | - | NEU2 | - Closed in the default model.
MAR12068: Sialidase, Cytosol (Neu2) | H2O + Ganglioside Gm1 → GA1 + N-acetylneuraminate | cytosol | - | NEU2 | - Closed in the default model.
MAR12067: Sialidase, Cytosol (Neu2) | GD1b + H2O → N-acetylneuraminate + Ganglioside Gm1 | cytosol | - | NEU2 | - Closed in the default model.
MAR12069: Sialidase, Plasma Membrane (Neu3) | GD1c + H2O → N-acetylneuraminate + GM1b | extracellular | - | - | - Closed in the default model.
MAR12078: Sialidase, Plasma Membrane (Neu3) | H2O + GM1b → N-acetylneuraminate + GA1 | extracellular | - | NEU3 | - Closed in the default model.
MAR12071: Sialidase, Plasma Membrane (Neu3) | H2O + GD1a → N-acetylneuraminate + Ganglioside Gm1 | extracellular | - | NEU3 | - Closed in the default model.
MAR12075: Sialidase, Plasma Membrane (Neu3) | GQ1b + H2O → N-acetylneuraminate + GT1b | extracellular | - | NEU3 | - Closed in the default model.
MAR12073: Sialidase, Plasma Membrane (Neu3) | H2O + GT1b → N-acetylneuraminate + GD1b | extracellular | - | NEU3 | - Closed in the default model.
MAR12072: Sialidase, Plasma Membrane (Neu3) | H2O + GD1b → N-acetylneuraminate + Ganglioside Gm1 | extracellular | - | NEU3 | - Closed in the default model.
MAR12076: Sialidase, Plasma Membrane (Neu3) | H2O + GD2 → GM2 + N-acetylneuraminate | extracellular | - | NEU3 | - Closed in the default model.
MAR12063: Hexosaminidase A, Plasma Membrane | H2O + GM2 → N-acetylgalactosamine + GM3 | extracellular | - | HEXB and GM2A and HEXA | -
MAR12070: Sialidase, Plasma Membrane (Neu3) | H2O + GM3 → N-acetylneuraminate + Galactosyl Glucosyl Ceramide | extracellular | - | NEU3 | - Closed in the default model.
MAR12035: Beta-Galactosidase, Plasma Membrane | H2O + Galactosyl Glucosyl Ceramide → galactose + glucosylceramide pool | extracellular | - | GLB1 | - Closed in the default model.
MAR00766 | galactose + glucosylceramide pool → H2O + LacCer pool | extracellular | 3.2.1.23 | LCT or GLB1L or GLB1 | 12133002, 4475632, 5810070 Closed in the default model.
MAR12050: Beta-Glucosidase, Plasma Membrane (Gba2) | glucosylceramide pool + H2O → glucose + ceramide pool | extracellular | - | GBA2 | - Closed in the default model.
MAR12079: Sphingomyelin Synthase 2 | PC-LD pool + ceramide pool → SM pool + 1,2-diacylglycerol-LD-PC pool | extracellular | - | SGMS2 | - Closed in the default model.
MAR12087: Alpha-N-Acetylneuraminate Alpha-2, 8-Sialyltransferase | GM3 + CMP-N-acetylneuraminate → CMP + H+ + GD3 | extracellular | - | ST8SIA4 | - Closed in the default model.
MAR12074: Sialidase, Plasma Membrane (Neu3) | H2O + GD3 → N-acetylneuraminate + GM3 | extracellular | - | NEU3 | - Closed in the default model.
MAR00735 | ceramide pool + PC-LD pool → SM pool + 1,2-diacylglycerol-LD-PC pool | Golgi apparatus | 2.7.8.27 | SGMS2 or SGMS1 | 17449912, 14976195, 14685263, 4339164, 4817756 Closed in the default model.
MAR08242 | H2O + SM pool → ceramide pool + H+ + phosphocholine | Golgi apparatus | 3.1.4.12 | SMPD3 | - Closed in the default model.
MAR12080: Sphingomyelin Synthase | ceramide pool + PC-LD pool → SM pool + 1,2-diacylglycerol-LD-PC pool | nucleus | - | - | - Closed in the default model.
MAR12086: Neutral Sphingomyelinase | H2O + SM pool → H+ + ceramide pool + phosphocholine | nucleus | - | SMPD3 | - Closed in the default model.